12633 (SBRG/Pseudomonas_putida_GEMs): 4 hydroxyphenylacetate catabolism
Organism: an organism or community that the file does not name
7 reactions and 8 genes.
The model file names no subsystems; reactions are grouped by the subsystem or pathway that their identifiers have in BiGG, VMH, KEGG or MetaCyc, so a group may be only a fragment of its pathway.

reaction | equation | compartment | EC | gene rule | PMID
4 hydroxyphenylacetate 3 monooxygenase nadh | 4-Hydroxyphenylacetate + H+ + NADH + O2 → 3-4-Dihydroxyphenylacetate + H2O + NAD+ | cytosol | 1.14.14.9 | hpaB [a12633_03464] and hpaC [a12633_03463] | -
3 4 dihydroxyphenylacetate 2 3 dioxygenase | 3-4-Dihydroxyphenylacetate + O2 → 2-Hydroxy-5-carboxymethylmuconate-Semialdehyde + H+ | cytosol | 1.13.11.15 | hpaE [a12633_03458] | -
4 carboxy 2 hydroxymuconate 6 semialdehyde dehydrogenase | 2-Hydroxy-5-carboxymethylmuconate-Semialdehyde + H2O + NAD+ → 5-Carboxymethyl-2-hydroxymuconate + 2 H+ + NADH | cytosol | 1.1.1.312, 1.2.1.60 | hpaE [a12633_03457] | -
5 carboxymethyl 2 hydroxymuconate delta isomerase | 5-Carboxymethyl-2-hydroxymuconate → 5-Carboxy-2-oxohept-3-enedioate | cytosol | 5.3.3.10 | hpaF [a12633_03459] | -
5 carboxy 2 oxohept 3 enedioate decarboxylation | 5-Carboxy-2-oxohept-3-enedioate + H+ → 2-Hydroxyhepta-2-4-dienedioate + CO2 | cytosol | - | hpaG1 [a12633_03455] and hpaG2 [a12633_03456] | -
2hh24dd hydratase | 2-Hydroxyhepta-2-4-dienedioate + H2O → 4-Hydroxy-2-ketopimelate | cytosol | - | hpaH [a12633_03461] | -
4h2kpi Lyase | 4-Hydroxy-2-ketopimelate → Pyruvate + Succinic semialdehyde | cytosol | 4.1.2.52 | hpaI [a12633_03462] | -